1203566.0 (lanl/friendlyNets): Arginine and proline metabolism
Organism: Corynebacterium sp. KPL1859
16 reactions and 14 genes.
The model file names no subsystems; reactions are grouped by the subsystem or pathway that their identifiers have in BiGG, VMH, KEGG or MetaCyc, so a group may be only a fragment of its pathway.

reaction | equation | compartment | EC | gene rule | PMID
rxn09188_c0: Proline dehydrogenase | FAD + L-Proline ⇌ 1-Pyrroline-5-carboxylate + FADH2 | cytosol | 1.5.99.8 | ERS79946.1 | -
rxn00931_c0: L-Proline:NADP+ 5-oxidoreductase | NADP + L-Proline ⇌ NADPH + 2 H+ + 1-Pyrroline-5-carboxylate | cytosol | 1.5.1.2 | ERS79007.1 | -
rxn00929_c0: L-Proline:NAD+ 5-oxidoreductase | NAD + L-Proline ⇌ NADH + 2 H+ + 1-Pyrroline-5-carboxylate | cytosol | 1.5.1.2 | ERS79007.1 | -
rxn01637_c0: N2-Acetyl-L-ornithine:2-oxoglutarate aminotransferase | 2-Oxoglutarate + N-Acetylornithine ⇌ 2-Acetamido-5-oxopentanoate + L-Glutamate | cytosol | 2.6.1.11 | ERS75912.1 | -
rxn00179_c0: ATP:L-glutamate 5-phosphotransferase | L-Glutamate + ATP → L-Glutamyl 5-phosphate + ADP | cytosol | 2.7.2.11 | ERS80325.1 | -
rxn02373_c0: L-glutamate-5-semialdehyde:NADP+ 5-oxidoreductase (phosphorylating) | NADPH + H+ + L-Glutamyl 5-phosphate → L-Glutamate5-semialdehyde + NADP + Phosphate | cytosol | 1.2.1.41 | ERS80318.1 | -
rxn00183_c0: L-Glutamate 5-semialdehyde:NAD+ oxidoreductase | H2O + NAD + L-Glutamate5-semialdehyde → NADH + L-Glutamate + 2 H+ | cytosol | 1.2.1.88, 1.5.1.12 | ERS79946.1 | -
rxn00192_c0: Acetyl-CoA:L-glutamate N-acetyltransferase | Acetyl-CoA + L-Glutamate → N-Acetyl-L-glutamate + CoA + H+ | cytosol | 2.3.1.1 | ERS80138.1 or ERS75910.1 or ERS80671.1 | -
rxn01636_c0: N2-Acetyl-L-ornithine:L-glutamate N-acetyltransferase | N-Acetylornithine + L-Glutamate ⇌ Ornithine + N-Acetyl-L-glutamate | cytosol | 2.3.1.35 | ERS75910.1 | -
rxn01019_c0: Carbamoyl-phosphate:L-ornithine carbamoyltransferase | Ornithine + Carbamoylphosphate → Phosphate + H+ + Citrulline | cytosol | 2.1.3.3 | ERS75913.1 | -
rxn01917_c0: ATP:N-acetyl-L-glutamate 5-phosphotransferase | ATP + N-Acetyl-L-glutamate ⇌ n-acetylglutamyl-phosphate + ADP | cytosol | 2.7.2.8 | ERS75911.1 | -
rxn02465_c0: N-acetyl-L-glutamate-5-semialdehyde:NADP+ 5-oxidoreductase (phosphrylating) | NADPH + H+ + n-acetylglutamyl-phosphate → NADP + Phosphate + 2-Acetamido-5-oxopentanoate | cytosol | 1.2.1.38 | ERS75909.1 | -
rxn02374_c0: L-glutamate 5-semialdehyde dehydratase (spontaneous) | L-Glutamate5-semialdehyde → H2O + H+ + 1-Pyrroline-5-carboxylate | cytosol | - | - | -
rxn01459_c0: 4-Aminobutyraldehyde:NAD+ oxidoreductase | 4-Aminobutanal + H2O + NADP → GABA + NADPH + 2 H+ | cytosol | 1.2.1.3 | ERS79995.1 or ERS79961.1 | -
rxn01851_c0: 4-aminobutanal:NAD+ 1-oxidoreductase | H2O + NAD + 4-Aminobutanal → NADH + 2 H+ + GABA | cytosol | 1.2.1.-, 1.2.1.19, 1.2.1.3 | ERS79995.1 or ERS79961.1 | -
rxn00002_c0: Urea-1-carboxylate amidohydrolase | Allophanate + H2O + 3 H+ → 2 CO2 + 2 NH3 | cytosol | 3.5.1.54 | ERS77951.1 | -